Vancomycin resistance - Mycobacterium avium subsp. paratuberculosis E1
KEGG pathway mavi01502
Organism: Mycobacterium avium subsp. paratuberculosis E1 (Prokaryotes > Bacteria > Actinomycetota > Mycobacterium)
Genes are placed on KEGG's reference pathway by orthology. The organism may not use every step.
Class: Human Diseases > Drug resistance: antimicrobial

Vancomycin (VCM) is a glycopeptide antibiotic agent that inhibits the synthesis of peptidolgycan in the production of bacterial cell walls. It is active in most Gram-positive bacteria and acts by binding to the D-Ala-D-Ala C-terminus of pentapeptide, thus blocking the addition of subunits to the peptidoglycan backbone. The resistance to VCM was first described among enterococci in the late 1980s in Europe. Subsequently, vancomycin-resistant enteococci (VRE) have been observed in many countries. The genes encoding resistance are carried on plasmids that can tranfer themselves from cell to cell and on tranponsons that can jump from plamids to the chromosome. Up to now, at least six resistance operon types are characterized, namely VanA, VanB, VanC, VanD, VanE and VanG. The VanA and VanB operons are detected on plasmids or in the chromosome, whereas the rest are found in the chromosome. In addition, Streptomyces, which is non-pathogenic, non-glycopeptide-producing actinomycete, also shows high-level resistance to VCM. In Streptomyces, novel genes (vanK and vanJ) are characterized with no counterparts found in the resistance clusters of pathogenic bacteria. The expression of vancomycin resistance pathway is induced by the VanS-VanR two component system, and D-Ala-D-Lac or D-Ala-D-Ser dipsipeptides are formed in place of D-Ala-D-Ala dipeptide. Thus, VCM cannot bind to pentadepsipeptide[D-Lac] or pentadepsipeptide[D-Ser]. The D-Ala-D-Lac variation shows high levels of resistance to VCM, especially in VanA type, wheras the D-Ala-D-Ser variation shows low levels of resistance. The modified pepidoglycan can interact with cross-linking enzymes (PBPs), thus cell wall is successfully formed.

Genes
* RC58_15825: D-alanyl-D-alanine dipeptidase [K08641; EC 3.4.13.22]
* RC58_03830: D-alanine--D-alanine ligase [K01921; EC 6.3.2.4]
* RC58_09615: UDP-N-acetylmuramoyl-tripeptide--D-alanyl-D-alanine ligase [K01929; EC 6.3.2.10]
* RC58_09620: phospho-N-acetylmuramoyl-pentapeptide-transferase [K01000; EC 2.7.8.13]
* RC58_09635: UDP-diphospho-muramoylpentapeptide beta-N-acetylglucosaminyltransferase [K02563; EC 2.4.1.227]
